One subsystem of reduced_model_S11 (LewisLabUCSD/iCHO3K), a genome-scale metabolic model of an organism or community that the file does not name: 3 reactions and 3 genes.

1. Ferroxidase, EC 1.16.3.1
   4 H+ + o2 + 4 iron (fe2+) -> 2 h2o + 4 iron (fe3+)  (cytosol)
   Genes: Heph

2. acid phosphatase (FMN), EC 3.1.3.102, 3.1.3.2
   h2o + fmn c17h19n4o9p -> phosphate + riboflavin c17h20n4o6  (cytosol)
   Genes: Acp1

3. riboflavin kinase, EC 2.7.1.26
   atp c10h12n5o13p3 + riboflavin c17h20n4o6 -> H+ + adp c10h12n5o10p2 + fmn c17h19n4o9p  (cytosol)
   Genes: Rfk

Genes: Acp1, Heph, Rfk

Subsystem: VITAMIN B2 METABOLISM